One subsystem of iCTB272 (ssbio/c_trachomatis), a genome-scale metabolic model of an organism or community that the file does not name: 9 reactions and 4 genes.
The model file names no subsystems; reactions are grouped by the subsystem or pathway that their identifiers have in BiGG, VMH, KEGG or MetaCyc, so a group may be only a fragment of its pathway.

1. phosphate-transporting ATPase, EC 3.6.3.27, 7.3.2.1
   H2O [cytosol] + ATP [cytosol] + Phosphate [extracellular] -> ADP [cytosol] + 2 Phosphate [cytosol] + H+ [cytosol]
   Genes: CTL0434 or CTL0458 or CTL0521
   MetaNetX MNXR102870

2. Copper-transporting ATPase, EC 3.6.3.-, 3.6.3.4
   H2O [cytosol] + ATP [cytosol] + Cu2+ [cytosol] -> ADP [cytosol] + Phosphate [cytosol] + Cu2+ [extracellular] + H+ [cytosol]
   Genes: CTL0096
   MetaNetX MNXR96950

3. O2 transport via diffusion
   O2 [extracellular] -> O2 [cytosol]
   MetaNetX MNXR102090

4. Cadmium-translocating P-type ATPase, EC 3.6.3.3, 3.6.3.46
   H2O [cytosol] + ATP [cytosol] + Cd2+ [cytosol] -> ADP [cytosol] + Phosphate [cytosol] + H+ [cytosol] + Cd2+ [extracellular]
   Genes: CTL0096
   MetaNetX MNXR96495

5. ATP phosphohydrolase (ferric-ion-transporting), EC 3.6.3.30
   H2O [cytosol] + ATP [cytosol] + fe3 [extracellular] -> ADP [cytosol] + Phosphate [cytosol] + H+ [cytosol] + fe3 [cytosol]
   Rhea 12333; MetaNetX MNXR99525

6. Mercury (Hg+2) ABC transporter (periplasm)
   H2O [cytosol] + ATP [cytosol] + Hg2+ [cytosol] -> ADP [cytosol] + Phosphate [cytosol] + H+ [cytosol] + Hg2+ [extracellular]
   Genes: CTL0096
   MetaNetX MNXR100623

7. enterobactin Fe(III) binding (spontaneous)
   Enterobactin + fe3 -> Fe-enterochlin  (extracellular)
   MetaNetX MNXR135812

8. Chloride/proton antiport
   H+ [cytosol] + 2 Cl- [extracellular] -> H+ [extracellular] + 2 Cl- [cytosol]
   MetaNetX MNXR96796

9. calcium transport in/out via proton antiporter, EC 2.1.19.-
   Ca2+ [extracellular] + H+ [cytosol] -> Ca2+ [cytosol] + H+ [extracellular]
   MetaNetX MNXR96437

Subsystem: Inorganic Ion Transport and Metabolism